A KEGG organism pathway
Organism: Variovorax boronicumulans (Prokaryotes > Bacteria > Betaproteobacteria > Variovorax) (part 1 of 3)
The steps and any description are KEGG's general ones. This genome's genes are matched to them by orthology.

Reaction sequence 1:
1. beta-D-Glucose 6-phosphate <=> D-Glucono-1,5-lactone 6-phosphate. beta-D-Glucose 6-phosphate + NADP+ <=> D-Glucono-1,5-lactone 6-phosphate + NADPH + H+ (R02736, EC 1.1.1.363, 1.1.1.49). Catalysed by glucose-6-phosphate 1-dehydrogenase: zwf (CKY39_05515). Alternatively: beta-D-Glucose 6-phosphate + NAD+ <=> D-Glucono-1,5-lactone 6-phosphate + NADH + H+ (R10907, EC 1.1.1.363). Catalysed by glucose-6-phosphate 1-dehydrogenase: zwf.
2. D-Glucono-1,5-lactone 6-phosphate <=> 6-Phospho-D-gluconate. D-Glucono-1,5-lactone 6-phosphate + H2O <=> 6-Phospho-D-gluconate (R02035, EC 3.1.1.31). Catalysed by 6-phosphogluconolactonase: CKY39_06460.
3. 6-Phospho-D-gluconate <=> D-Ribulose 5-phosphate. 6-Phospho-D-gluconate + NADP+ <=> D-Ribulose 5-phosphate + CO2 + NADPH + H+ (R01528, EC 1.1.1.44). Catalysed by 6-phosphogluconate dehydrogenase: CKY39_11595. Alternatively: 6-Phospho-D-gluconate + NAD+ <=> D-Ribulose 5-phosphate + CO2 + NADH + H+ (R10221, EC 1.1.1.343). Catalysed by 6-phosphogluconate dehydrogenase: CKY39_11595.
4. D-Ribulose 5-phosphate <=> D-Xylulose 5-phosphate (R01529, EC 5.1.3.1). Catalysed by ribulose-phosphate 3-epimerase: CKY39_02875.
5. From the product of step 3: D-Ribulose 5-phosphate <=> D-Ribose 5-phosphate. D-Ribose 5-phosphate <=> D-Ribulose 5-phosphate (R01056, EC 5.3.1.6). Catalysed by ribose 5-phosphate isomerase A: CKY39_20225.
6. D-Ribose 5-phosphate + D-Xylulose 5-phosphate <=> Sedoheptulose 7-phosphate + D-Glyceraldehyde 3-phosphate. Sedoheptulose 7-phosphate + D-Glyceraldehyde 3-phosphate <=> D-Ribose 5-phosphate + D-Xylulose 5-phosphate (R01641, EC 2.2.1.1). Catalysed by transketolase: CKY39_03885, CKY39_03890, CKY39_32775.
7. Sedoheptulose 7-phosphate + D-Glyceraldehyde 3-phosphate <=> D-Erythrose 4-phosphate + D-Fructose 6-phosphate (R08575, EC 2.2.1.2). Catalysed by transaldolase: tal (CKY39_05545), CKY39_05605.
8. D-Erythrose 4-phosphate + D-Xylulose 5-phosphate <=> D-Fructose 6-phosphate + D-Glyceraldehyde 3-phosphate. D-Fructose 6-phosphate + D-Glyceraldehyde 3-phosphate <=> D-Erythrose 4-phosphate + D-Xylulose 5-phosphate (R01067, EC 2.2.1.1). Catalysed by transketolase: CKY39_03885, CKY39_03890, CKY39_32775.
9. D-Fructose 6-phosphate <=> alpha-D-Glucose 6-phosphate. alpha-D-Glucose 6-phosphate <=> D-Fructose 6-phosphate (R13199, EC 5.3.1.9). Catalysed by glucose-6-phosphate isomerase: CKY39_05550.
10. alpha-D-Glucose 6-phosphate <=> beta-D-Glucose 6-phosphate (R02739, EC 5.1.3.15, 5.3.1.9). Catalysed by glucose-6-phosphate 1-epimerase: CKY39_05955; glucose-6-phosphate isomerase: CKY39_05550.

Reaction sequence 2:
1. Oxaloacetate + Propanoyl-CoA <=> 2-Methylcitrate. 2-Methylcitrate + CoA <=> Propanoyl-CoA + Oxaloacetate + H2O (R00931, EC 2.3.3.5). Catalysed by 2-methylcitrate synthase: CKY39_08430.
2. 2-Methylcitrate <=> 2-Methyl-trans-aconitate. 2-Methylcitrate <=> 2-Methyl-trans-aconitate + H2O (R11263, EC 4.2.1.117). Catalysed by 2-methylcitrate dehydratase (2-methyl-trans-aconitate forming): acnD (CKY39_08425).
3. 2-Methyl-trans-aconitate <=> (Z)-But-2-ene-1,2,3-tricarboxylate (R11264, EC 5.3.3.-). Catalysed by 2-methylaconitate isomerase: prpF (CKY39_08420).
4. (Z)-But-2-ene-1,2,3-tricarboxylate <=> (2S,3R)-3-Hydroxybutane-1,2,3-tricarboxylate. (2S,3R)-3-Hydroxybutane-1,2,3-tricarboxylate <=> (Z)-But-2-ene-1,2,3-tricarboxylate + H2O (R04425, EC 4.2.1.99). Catalysed by aconitate hydratase 2 / 2-methylisocitrate dehydratase: CKY39_25570; aconitate hydratase A / 2-methylisocitrate dehydratase: acnA (CKY39_25520).
5. (2S,3R)-3-Hydroxybutane-1,2,3-tricarboxylate <=> Succinate. (2S,3R)-3-Hydroxybutane-1,2,3-tricarboxylate <=> Pyruvate + Succinate (R00409, EC 4.1.3.30). Catalysed by isocitrate/methylisocitrate lyase: CKY39_22345.
6. Succinate <=> Fumarate. Quinone + Succinate <=> Hydroquinone + Fumarate (R02164, EC 1.3.5.1). Catalysed by succinate dehydrogenase flavoprotein subunit: CKY39_25610; succinate dehydrogenase iron-sulfur subunit: sdhB (CKY39_25615); succinate dehydrogenase cytochrome b subunit: sdhC (CKY39_25600); succinate dehydrogenase membrane anchor subunit: sdhD (CKY39_25605).
7. Fumarate <=> (S)-Malate. (S)-Malate <=> Fumarate + H2O (R01082, EC 4.2.1.2). Catalysed by fumarate hydratase, class I: CKY39_15640.
8. (S)-Malate <=> Oxaloacetate. (S)-Malate + NAD+ <=> Oxaloacetate + NADH + H+ (R00342, EC 1.1.1.37). Catalysed by malate dehydrogenase: CKY39_25590.

Reaction sequence 3:
1. Cyclohexane-1-carboxylate <=> Cyclohexane-1-carbonyl-CoA. Cyclohexane-1-carboxylate + CoA + ATP <=> Cyclohexane-1-carbonyl-CoA + AMP + Diphosphate (R05620, EC 6.2.1.-). Catalysed by cyclohexanecarboxylate-CoA ligase: aliA (CKY39_28745).
2. Cyclohexane-1-carbonyl-CoA <=> Cyclohex-1-ene-1-carbonyl-CoA. Cyclohexane-1-carbonyl-CoA + Acceptor <=> Cyclohex-1-ene-1-carbonyl-CoA + Reduced acceptor (R05619, EC 1.3.-.-). Catalysed by cyclohexanecarboxyl-CoA dehydrogenase: aliB (CKY39_28750).
3. Cyclohex-1-ene-1-carbonyl-CoA <=> 2-Hydroxycyclohexane-1-carbonyl-CoA. Cyclohex-1-ene-1-carbonyl-CoA + H2O <=> 2-Hydroxycyclohexane-1-carbonyl-CoA (R05600, EC 4.2.1.-). Catalysed by cyclohex-1-ene-1-carboxyl-CoA hydratase: CKY39_28735.
4. 2-Hydroxycyclohexane-1-carbonyl-CoA <=> 2-Oxocyclohexane-1-carbonyl-CoA. 2-Hydroxycyclohexane-1-carbonyl-CoA + NAD+ <=> 2-Oxocyclohexane-1-carbonyl-CoA + NADH + H+ (R05582, EC 1.1.1.-). Catalysed by 2-hydroxycyclohexanecarboxyl-CoA dehydrogenase: badH (CKY39_28760).
5. 2-Oxocyclohexane-1-carbonyl-CoA <=> Pimeloyl-CoA. 2-Oxocyclohexane-1-carbonyl-CoA + H2O <=> Pimeloyl-CoA (R05592, EC 3.1.2.-). Catalysed by 2-ketocyclohexanecarboxyl-CoA hydrolase: badI (CKY39_28755).

Reaction sequence 4:
1. beta-D-Glucose 6-phosphate <=> D-Glucono-1,5-lactone 6-phosphate. Reaction R02736 (zwf), as in step 1 of reaction sequence 1.
2. D-Glucono-1,5-lactone 6-phosphate <=> 6-Phospho-D-gluconate. Reaction R02035 (CKY39_06460), as in step 2 of reaction sequence 1.
3. 6-Phospho-D-gluconate <=> 2-Dehydro-3-deoxy-6-phospho-D-gluconate. 6-Phospho-D-gluconate <=> 2-Dehydro-3-deoxy-6-phospho-D-gluconate + H2O (R02036, EC 4.2.1.12). Catalysed by phosphogluconate dehydratase: CKY39_24250.
4. 2-Dehydro-3-deoxy-6-phospho-D-gluconate <=> D-Glyceraldehyde 3-phosphate + Pyruvate (R05605, EC 4.1.2.14). Catalysed by 2-dehydro-3-deoxyphosphogluconate aldolase / (4S)-4-hydroxy-2-oxoglutarate aldolase: CKY39_24245.

Reaction sequence 5:
1. Nitrate <=> Nitrite. Nitrite + Acceptor + H2O <=> Nitrate + Reduced acceptor (R00798, EC 1.7.99.-). Catalysed by assimilatory nitrate reductase catalytic subunit: CKY39_22915.
2. Nitrite <=> Ammonia. Ammonia + 3 NAD+ + 2 H2O <=> Nitrite + 3 NADH + 3 H+ (R00787, EC 1.7.1.15, 1.7.1.4). Catalysed by nitrite reductase (NADH) large subunit: CKY39_29240; nitrite reductase (NADH) small subunit: nirD (CKY39_29245); nitrite reductase [NAD(P)H] small subunit: nirD (CKY39_22910); nitrite reductase [NAD(P)H] large subunit: CKY39_22900. Alternatively: Ammonia + 3 NADP+ + 2 H2O <=> Nitrite + 3 NADPH + 3 H+ (R00789, EC 1.7.1.4). Catalysed by nitrite reductase [NAD(P)H] small subunit: nirD; nitrite reductase [NAD(P)H] large subunit: CKY39_22900.

Reaction sequence 6:
1. Salicylate <=> 2,5-Dihydroxybenzoate. Salicylate + NADH + Oxygen + H+ <=> 2,5-Dihydroxybenzoate + NAD+ + H2O (R07709, EC 1.14.13.172). Catalysed by naphthalene 1,2-dioxygenase ferredoxin component: CKY39_17825; naphthalene 1,2-dioxygenase ferredoxin reductase component: CKY39_17850; salicylate 5-hydroxylase large subunit: CKY39_17845; salicylate 5-hydroxylase small subunit: CKY39_17840. Alternatively: Salicylate + NADPH + Oxygen + H+ <=> 2,5-Dihydroxybenzoate + NADP+ + H2O (R07710, EC 1.14.13.172). Catalysed by naphthalene 1,2-dioxygenase ferredoxin component: CKY39_17825; naphthalene 1,2-dioxygenase ferredoxin reductase component: CKY39_17850; salicylate 5-hydroxylase large subunit: CKY39_17845; salicylate 5-hydroxylase small subunit: CKY39_17840.

Reaction sequence 7 (genes listed for only part of it):
1. Catechol <=> 2-Hydroxymuconate semialdehyde. Reaction R00816. No gene is listed for this step.
2. 2-Hydroxymuconate semialdehyde <=> 2-Hydroxymuconate. 2-Hydroxymuconate semialdehyde + NAD+ + H2O <=> 2-Hydroxymuconate + NADH + H+ (R02762, EC 1.2.1.85). Catalysed by aminomuconate-semialdehyde/2-hydroxymuconate-6-semialdehyde dehydrogenase: CKY39_28515.
3. 2-Hydroxymuconate <=> gamma-Oxalocrotonate (R03966, EC 5.3.2.6). Catalysed by 4-oxalocrotonate tautomerase: CKY39_00475, CKY39_27435, CKY39_28485.
4. gamma-Oxalocrotonate <=> 2-Hydroxy-2,4-pentadienoate. gamma-Oxalocrotonate <=> 2-Hydroxy-2,4-pentadienoate + CO2 (R02602, EC 4.1.1.77). Catalysed by 2-oxo-3-hexenedioate decarboxylase: dmpH (CKY39_28490).
* Alternative to steps 2-4: 2-Hydroxymuconate semialdehyde <=> 2-Hydroxy-2,4-pentadienoate. 2-Hydroxy-2,4-pentadienoate + Formate <=> 2-Hydroxymuconate semialdehyde + H2O (R02604, EC 3.7.1.9). Catalysed by 2-hydroxymuconate-semialdehyde hydrolase: CKY39_28510.
5. 2-Hydroxy-2,4-pentadienoate <=> 4-Hydroxy-2-oxopentanoate. 2-Hydroxy-2,4-pentadienoate + H2O <=> 4-Hydroxy-2-oxopentanoate (R02601, EC 4.2.1.80). Catalysed by 2-keto-4-pentenoate hydratase: CKY39_17105, CKY39_17365, CKY39_18085, CKY39_18090, CKY39_22025; 2-oxopent-4-enoate/cis-2-oxohex-4-enoate hydratase: dmpE (CKY39_28505).
6. 4-Hydroxy-2-oxopentanoate <=> Pyruvate + Acetaldehyde. Acetaldehyde + Pyruvate <=> 4-Hydroxy-2-oxopentanoate (R00750, EC 4.1.3.39). Catalysed by 4-hydroxy 2-oxovalerate aldolase: dmpG (CKY39_22055); 4-hydroxy-2-oxovalerate/4-hydroxy-2-oxohexanoate aldolase: dmpG (CKY39_28495).
7. Acetaldehyde <=> Acetyl-CoA. Acetaldehyde + CoA + NAD+ <=> Acetyl-CoA + NADH + H+ (R00228, EC 1.2.1.10). Catalysed by acetaldehyde dehydrogenase: CKY39_22050; acetaldehyde/propanal dehydrogenase: CKY39_28500.
8. New starting compound: 4-Methylcatechol <=> 2-Hydroxy-5-methyl-cis,cis-muconic semialdehyde. Reaction R05295. No gene is listed for this step.
9. 2-Hydroxy-5-methyl-cis,cis-muconic semialdehyde <=> 2-Hydroxy-5-methyl-cis,cis-muconate. 2-Hydroxy-5-methyl-cis,cis-muconic semialdehyde + NAD+ + H2O <=> 2-Hydroxy-5-methyl-cis,cis-muconate + NADH + H+ (R05353, EC 1.2.1.85). Catalysed by aminomuconate-semialdehyde/2-hydroxymuconate-6-semialdehyde dehydrogenase: CKY39_28515.
10. 2-Hydroxy-5-methyl-cis,cis-muconate <=> 2-Oxo-5-methyl-cis-muconate (R05389, EC 5.3.2.6). Catalysed by 4-oxalocrotonate tautomerase: CKY39_00475, CKY39_27435, CKY39_28485.
11. 2-Oxo-5-methyl-cis-muconate <=> 2-Hydroxy-cis-hex-2,4-dienoate. 2-Oxo-5-methyl-cis-muconate <=> 2-Hydroxy-cis-hex-2,4-dienoate + CO2 (R05374, EC 4.1.1.77). Catalysed by 2-oxo-3-hexenedioate decarboxylase: dmpH.
* Alternative to steps 9-11: 2-Hydroxy-5-methyl-cis,cis-muconic semialdehyde <=> 2-Hydroxy-cis-hex-2,4-dienoate. 2-Hydroxy-5-methyl-cis,cis-muconic semialdehyde + H2O <=> Formate + 2-Hydroxy-cis-hex-2,4-dienoate (R05865, EC 3.7.1.9). Catalysed by 2-hydroxymuconate-semialdehyde hydrolase: CKY39_28510.
12. 2-Hydroxy-cis-hex-2,4-dienoate <=> 4-Hydroxy-2-oxohexanoic acid. 2-Hydroxy-cis-hex-2,4-dienoate + H2O <=> 4-Hydroxy-2-oxohexanoic acid (R05864, EC 4.2.1.132). Catalysed by 2-oxopent-4-enoate/cis-2-oxohex-4-enoate hydratase: dmpE.
13. 4-Hydroxy-2-oxohexanoic acid <=> Pyruvate + Propanal. Propanal + Pyruvate <=> 4-Hydroxy-2-oxohexanoic acid (R05298, EC 4.1.3.43). Catalysed by 4-hydroxy-2-oxovalerate/4-hydroxy-2-oxohexanoate aldolase: dmpG.
14. Propanal <=> Propanoyl-CoA. Propanal + NAD+ + CoA <=> Propanoyl-CoA + NADH + H+ (R09097, EC 1.2.1.87). Catalysed by acetaldehyde/propanal dehydrogenase: CKY39_28500.

Reaction sequence 8 (genes listed for only part of it):
1. CO2 + D-Ribulose 1,5-bisphosphate <=> 3-Phospho-D-glycerate. Reaction R00024. No gene is listed for this step.
2. 3-Phospho-D-glycerate <=> 3-Phospho-D-glyceroyl phosphate. ATP + 3-Phospho-D-glycerate <=> ADP + 3-Phospho-D-glyceroyl phosphate (R01512, EC 2.7.2.3). Catalysed by phosphoglycerate kinase: pgk (CKY39_31975).
3. 3-Phospho-D-glyceroyl phosphate <=> D-Glyceraldehyde 3-phosphate. D-Glyceraldehyde 3-phosphate + Orthophosphate + NAD+ <=> 3-Phospho-D-glyceroyl phosphate + NADH + H+ (R01061, EC 1.2.1.12). Catalysed by glyceraldehyde 3-phosphate dehydrogenase (phosphorylating): gap (CKY39_32770).
4. D-Glyceraldehyde 3-phosphate <=> Glycerone phosphate (R01015, EC 5.3.1.1). Catalysed by triosephosphate isomerase (TIM): CKY39_22810.
5. D-Glyceraldehyde 3-phosphate + Glycerone phosphate <=> D-Fructose 1,6-bisphosphate. D-Fructose 1,6-bisphosphate <=> Glycerone phosphate + D-Glyceraldehyde 3-phosphate (R01068, EC 4.1.2.13). Catalysed by fructose-bisphosphate aldolase, class II: CKY39_31955.
6. D-Fructose 1,6-bisphosphate <=> D-Fructose 6-phosphate. D-Fructose 1,6-bisphosphate + H2O <=> D-Fructose 6-phosphate + Orthophosphate (R00762, EC 3.1.3.11). Catalysed by fructose-1,6-bisphosphatase I: CKY39_24935.
7. D-Fructose 6-phosphate + D-Glyceraldehyde 3-phosphate <=> D-Erythrose 4-phosphate + D-Xylulose 5-phosphate. Reaction R01067 (CKY39_03885, CKY39_03890, CKY39_32775), as in step 8 of reaction sequence 1.
8. D-Erythrose 4-phosphate + Glycerone phosphate <=> Sedoheptulose 1,7-bisphosphate. Sedoheptulose 1,7-bisphosphate <=> Glycerone phosphate + D-Erythrose 4-phosphate (R01829, EC 4.1.2.13). Catalysed by fructose-bisphosphate aldolase, class II: CKY39_31955.
9. From the product of step 7: D-Erythrose 4-phosphate + D-Fructose 6-phosphate <=> Sedoheptulose 7-phosphate + D-Glyceraldehyde 3-phosphate. Reaction R08575 (tal, CKY39_05605), as in step 7 of reaction sequence 1.
10. From the product of step 8: Sedoheptulose 1,7-bisphosphate <=> Sedoheptulose 7-phosphate. Reaction R01845. No gene is listed for this step.
11. Sedoheptulose 7-phosphate + D-Glyceraldehyde 3-phosphate <=> D-Ribose 5-phosphate + D-Xylulose 5-phosphate. Reaction R01641 (CKY39_03885, CKY39_03890, CKY39_32775), as in step 6 of reaction sequence 1.
12. D-Ribose 5-phosphate <=> D-Ribulose 5-phosphate. Reaction R01056 (CKY39_20225), as in step 5 of reaction sequence 1.
13. From the product of step 11: D-Xylulose 5-phosphate <=> D-Ribulose 5-phosphate. Reaction R01529 (CKY39_02875), as in step 4 of reaction sequence 1.
14. D-Ribulose 5-phosphate <=> D-Ribulose 1,5-bisphosphate. Reaction R01523. No gene is listed for this step.

Reaction sequence 9 (genes listed for only part of it):
1. Acetyl-CoA <=> Pyruvate. Reaction R01196 or R10866. No gene is listed for this step.
2. Pyruvate <=> Phosphoenolpyruvate. ATP + Pyruvate + H2O <=> AMP + Phosphoenolpyruvate + Orthophosphate (R00199, EC 2.7.9.2). Catalysed by pyruvate, water dikinase: CKY39_12620.
3. Phosphoenolpyruvate <=> Oxaloacetate. Orthophosphate + Oxaloacetate <=> H2O + Phosphoenolpyruvate + CO2 (R00345, EC 4.1.1.31). Catalysed by phosphoenolpyruvate carboxylase: CKY39_25920.
4. Oxaloacetate <=> (S)-Malate. Reaction R00342 (CKY39_25590), as in step 8 of reaction sequence 2.
5. (S)-Malate <=> Fumarate. Reaction R01082 (CKY39_15640), as in step 7 of reaction sequence 2.
6. Fumarate <=> Succinate. Reaction R02164 (CKY39_25610, sdhB, sdhC, sdhD), as in step 6 of reaction sequence 2.
7. Succinate <=> Succinyl-CoA. ATP + Succinate + CoA <=> ADP + Orthophosphate + Succinyl-CoA (R00405, EC 6.2.1.5). Catalysed by succinyl-CoA synthetase alpha subunit: CKY39_32470.
8. Succinyl-CoA <=> 2-Oxoglutarate. Reaction R01197. No gene is listed for this step.
9. 2-Oxoglutarate <=> Isocitrate. Isocitrate + NADP+ <=> 2-Oxoglutarate + CO2 + NADPH + H+ (R00267, EC 1.1.1.42). Catalysed by isocitrate dehydrogenase: CKY39_26145.
10. Isocitrate <=> cis-Aconitate. Isocitrate <=> cis-Aconitate + H2O (R01900, EC 4.2.1.3). Catalysed by aconitate hydratase 2 / 2-methylisocitrate dehydratase: CKY39_25570; aconitate hydratase A / 2-methylisocitrate dehydratase: acnA.
11. cis-Aconitate <=> Citrate. Citrate <=> cis-Aconitate + H2O (R01325, EC 4.2.1.3). Catalysed by aconitate hydratase 2 / 2-methylisocitrate dehydratase: CKY39_25570; aconitate hydratase A / 2-methylisocitrate dehydratase: acnA.
12. Citrate <=> (3S)-Citryl-CoA. Reaction R01322. No gene is listed for this step.
13. (3S)-Citryl-CoA <=> Oxaloacetate + Acetyl-CoA. Reaction R00354. No gene is listed for this step.

Reaction sequence 10:
1. Phenylacetic acid <=> Phenylacetyl-CoA. ATP + Phenylacetic acid + CoA <=> AMP + Diphosphate + Phenylacetyl-CoA (R02539, EC 6.2.1.30). Catalysed by phenylacetate-CoA ligase: paaF (CKY39_06685).
2. Phenylacetyl-CoA <=> 2-(1,2-Epoxy-1,2-dihydrophenyl)acetyl-CoA. Phenylacetyl-CoA + Oxygen + NADPH + H+ <=> 2-(1,2-Epoxy-1,2-dihydrophenyl)acetyl-CoA + H2O + NADP+ (R09838, EC 1.14.13.149). Catalysed by ring-1,2-phenylacetyl-CoA epoxidase subunit PaaA: CKY39_06680; ring-1,2-phenylacetyl-CoA epoxidase subunit PaaB: CKY39_06675; ring-1,2-phenylacetyl-CoA epoxidase subunit PaaC: paaI (CKY39_06670); ring-1,2-phenylacetyl-CoA epoxidase subunit PaaD: paaJ (CKY39_06665); ring-1,2-phenylacetyl-CoA epoxidase subunit PaaE: CKY39_06660.
3. 2-(1,2-Epoxy-1,2-dihydrophenyl)acetyl-CoA <=> 2-Oxepin-2(3H)-ylideneacetyl-CoA (R09837, EC 5.3.3.18). Catalysed by 2-(1,2-epoxy-1,2-dihydrophenyl)acetyl-CoA isomerase: CKY39_02585, CKY39_06695, CKY39_10870, CKY39_12805, CKY39_13605, CKY39_28685.
4. 2-Oxepin-2(3H)-ylideneacetyl-CoA <=> 3-Oxo-5,6-dehydrosuberyl-CoA semialdehyde. 2-Oxepin-2(3H)-ylideneacetyl-CoA + H2O <=> 3-Oxo-5,6-dehydrosuberyl-CoA semialdehyde (R09836, EC 3.3.2.12). Catalysed by oxepin-CoA hydrolase / 3-oxo-5,6-dehydrosuberyl-CoA semialdehyde dehydrogenase: CKY39_06635.
5. 3-Oxo-5,6-dehydrosuberyl-CoA semialdehyde <=> 3-Oxo-5,6-dehydrosuberyl-CoA. 3-Oxo-5,6-dehydrosuberyl-CoA semialdehyde + NADP+ + H2O <=> 3-Oxo-5,6-dehydrosuberyl-CoA + NADPH + H+ (R09820, EC 1.2.1.91). Catalysed by oxepin-CoA hydrolase / 3-oxo-5,6-dehydrosuberyl-CoA semialdehyde dehydrogenase: CKY39_06635.
6. 3-Oxo-5,6-dehydrosuberyl-CoA <=> 5-Carboxy-2-pentenoyl-CoA. 3-Oxo-5,6-dehydrosuberyl-CoA + CoA <=> 5-Carboxy-2-pentenoyl-CoA + Acetyl-CoA (R09839, EC 2.3.1.223). Catalysed by 2-(1,2-epoxy-1,2-dihydrophenyl)acetyl-CoA isomerase: CKY39_02585, CKY39_06695, CKY39_10870, CKY39_12805, CKY39_13605, CKY39_28685.
7. 5-Carboxy-2-pentenoyl-CoA <=> (3S)-3-Hydroxyadipyl-CoA. 5-Carboxy-2-pentenoyl-CoA + H2O <=> (3S)-3-Hydroxyadipyl-CoA (R06942, EC 4.2.1.17). Catalysed by enoyl-CoA hydratase: CKY39_28430; 3-hydroxyacyl-CoA dehydrogenase / enoyl-CoA hydratase / 3-hydroxybutyryl-CoA epimerase: CKY39_28800; 3-hydroxyacyl-CoA dehydrogenase / enoyl-CoA hydratase / 3-hydroxybutyryl-CoA epimerase / enoyl-CoA isomerase: CKY39_28785.
8. (3S)-3-Hydroxyadipyl-CoA <=> 3-Oxoadipyl-CoA. (3S)-3-Hydroxyadipyl-CoA + NAD+ <=> 3-Oxoadipyl-CoA + NADH + H+ (R06941, EC 1.1.1.157, 1.1.1.35). Catalysed by 3-hydroxybutyryl-CoA dehydrogenase: CKY39_16520, CKY39_25130, CKY39_30465; 3-hydroxyacyl-CoA dehydrogenase / enoyl-CoA hydratase / 3-hydroxybutyryl-CoA epimerase: CKY39_28800; 3-hydroxyacyl-CoA dehydrogenase / enoyl-CoA hydratase / 3-hydroxybutyryl-CoA epimerase / enoyl-CoA isomerase: CKY39_28785.
9. 3-Oxoadipyl-CoA <=> Succinyl-CoA. Succinyl-CoA + Acetyl-CoA <=> CoA + 3-Oxoadipyl-CoA (R00829, EC 2.3.1.16, 2.3.1.174). Catalysed by acetyl-CoA acyltransferase: CKY39_04230, CKY39_17465, CKY39_28730, CKY39_04030, CKY39_12950; 3-oxoadipyl-CoA thiolase: pcaF (CKY39_27965).

Reaction sequence 11 (genes listed for only part of it):
1. Glycine <=> L-Serine. 5,10-Methylenetetrahydrofolate + Glycine + H2O <=> Tetrahydrofolate + L-Serine (R00945, EC 2.1.2.1). Catalysed by glycine hydroxymethyltransferase: CKY39_04650, glyA (CKY39_15170).
2. L-Serine <=> Hydroxypyruvate. L-Serine + Glyoxylate <=> Hydroxypyruvate + Glycine (R00588, EC 2.6.1.45). Catalysed by alanine-glyoxylate transaminase / serine-glyoxylate transaminase / serine-pyruvate transaminase: CKY39_17355, CKY39_18080.
3. Hydroxypyruvate <=> D-Glycerate. D-Glycerate + NAD+ <=> Hydroxypyruvate + NADH + H+ (R01388, EC 1.1.1.81). Catalysed by glyoxylate/hydroxypyruvate/2-ketogluconate reductase: CKY39_12040; glyoxylate/hydroxypyruvate reductase: CKY39_22060.
4. D-Glycerate <=> 2-Phospho-D-glycerate. Reaction R08572. No gene is listed for this step.
5. 2-Phospho-D-glycerate <=> Phosphoenolpyruvate. 2-Phospho-D-glycerate <=> Phosphoenolpyruvate + H2O (R00658, EC 4.2.1.11). Catalysed by enolase 1/2/3: CKY39_13015.
6. Phosphoenolpyruvate <=> Oxaloacetate. Reaction R00345 (CKY39_25920), as in step 3 of reaction sequence 9.
7. Oxaloacetate <=> (S)-Malate. Reaction R00342 (CKY39_25590), as in step 8 of reaction sequence 2.
8. (S)-Malate <=> L-Malyl-CoA. Reaction R01256. No gene is listed for this step.
9. L-Malyl-CoA <=> Glyoxylate. Reaction R00473. No gene is listed for this step.
10. Glyoxylate <=> Glycine. Reaction R00588 (CKY39_17355, CKY39_18080), as in step 2 of reaction sequence 11.

Reaction sequence 12 (genes listed for only part of it):
1. trans-Cinnamate <=> cis-3-(3-Carboxyethenyl)-3,5-cyclohexadiene-1,2-diol. trans-Cinnamate + Oxygen + NADH + H+ <=> cis-3-(3-Carboxyethenyl)-3,5-cyclohexadiene-1,2-diol + NAD+ (R06783, EC 1.14.12.19). Catalysed by 3-phenylpropionate/trans-cinnamate dioxygenase ferredoxin reductase component: CKY39_07740, CKY39_21965.
2. cis-3-(3-Carboxyethenyl)-3,5-cyclohexadiene-1,2-diol <=> trans-2,3-Dihydroxycinnamate. Reaction R06785. No gene is listed for this step.
3. From the substrate of step 1: trans-Cinnamate => trans-3-Hydroxycinnamate. Reaction R06781. No gene is listed for this step.
4. trans-3-Hydroxycinnamate <=> trans-2,3-Dihydroxycinnamate. trans-3-Hydroxycinnamate + Oxygen + NADH + H+ <=> trans-2,3-Dihydroxycinnamate + H2O + NAD+ (R06787, EC 1.14.13.127). Catalysed by 3-(3-hydroxy-phenyl)propionate hydroxylase: CKY39_01690, CKY39_29605, CKY39_31995.
5. trans-2,3-Dihydroxycinnamate <=> 2-Hydroxy-6-ketononatrienedioate. Reaction R06788. No gene is listed for this step.
6. 2-Hydroxy-6-ketononatrienedioate <=> 2-Hydroxy-2,4-pentadienoate. Reaction R06789. No gene is listed for this step.
7. 2-Hydroxy-2,4-pentadienoate <=> 4-Hydroxy-2-oxopentanoate. Reaction R02601 (CKY39_17105, CKY39_17365, CKY39_18085, CKY39_18090, CKY39_22025, dmpE), as in step 5 of reaction sequence 7.
8. 4-Hydroxy-2-oxopentanoate <=> Acetaldehyde. Reaction R00750 (dmpG), as in step 6 of reaction sequence 7.
9. Acetaldehyde <=> Acetyl-CoA. Reaction R00228 (CKY39_22050, CKY39_28500), as in step 7 of reaction sequence 7.

Reaction sequence 13 (genes listed for only part of it):
1. 3,4-Dihydroxyphenylacetate <=> 2-Hydroxy-5-carboxymethylmuconate semialdehyde. Reaction R03303. No gene is listed for this step.
2. 2-Hydroxy-5-carboxymethylmuconate semialdehyde <=> 5-Carboxymethyl-2-hydroxymuconate. 2-Hydroxy-5-carboxymethylmuconate semialdehyde + NAD+ + H2O <=> 5-Carboxymethyl-2-hydroxymuconate + NADH + H+ (R04418, EC 1.2.1.60). Catalysed by 5-carboxymethyl-2-hydroxymuconic-semialdehyde dehydrogenase: hpaE (CKY39_01475).
3. 5-Carboxymethyl-2-hydroxymuconate <=> 5-Carboxy-2-oxohept-3-enedioate (R04379, EC 5.3.3.10). Catalysed by 5-carboxymethyl-2-hydroxymuconate isomerase: CKY39_01455.
4. 5-Carboxy-2-oxohept-3-enedioate <=> 2-Hydroxyhepta-2,4-dienedioate. 5-Carboxy-2-oxohept-3-enedioate <=> 2-Hydroxyhepta-2,4-dienedioate + CO2 (R04380, EC 4.1.1.68). Catalysed by 5-oxopent-3-ene-1,2,5-tricarboxylate decarboxylase / 2-hydroxyhepta-2,4-diene-1,7-dioate isomerase: CKY39_01485, CKY39_01490.
5. 2-Hydroxyhepta-2,4-dienedioate <=> 2-Oxohept-3-enedioate. 2-Oxohept-3-enedioate <=> 2-Hydroxyhepta-2,4-dienedioate (R04134, EC 5.3.3.-). Catalysed by 5-oxopent-3-ene-1,2,5-tricarboxylate decarboxylase / 2-hydroxyhepta-2,4-diene-1,7-dioate isomerase: CKY39_01485, CKY39_01490.

Reaction sequence 14:
1. Carbazole <=> 2'-Aminobiphenyl-2,3-diol. Carbazole + Oxygen + NADH + H+ <=> 2'-Aminobiphenyl-2,3-diol + NAD+ (R05414, EC 1.14.12.22). Catalysed by carbazole 1,9a-dioxygenase: CKY39_22045. Alternatively: Carbazole + NADPH + H+ + Oxygen <=> 2'-Aminobiphenyl-2,3-diol + NADP+ (R09512, EC 1.14.12.22). Catalysed by carbazole 1,9a-dioxygenase: CKY39_22045.
2. 2'-Aminobiphenyl-2,3-diol <=> 2-Hydroxy-6-oxo-(2'-aminophenyl)-hexa-2,4-dienoate. 2'-Aminobiphenyl-2,3-diol + Oxygen <=> 2-Hydroxy-6-oxo-(2'-aminophenyl)-hexa-2,4-dienoate (R05415, EC 1.13.11.-). Catalysed by 2'-aminobiphenyl-2,3-diol 1,2-dioxygenase, large subunit: CKY39_22035.
3. 2-Hydroxy-6-oxo-(2'-aminophenyl)-hexa-2,4-dienoate <=> 2-Hydroxy-2,4-pentadienoate + Anthranilate. 2-Hydroxy-6-oxo-(2'-aminophenyl)-hexa-2,4-dienoate + H2O <=> 2-Hydroxy-2,4-pentadienoate + Anthranilate (R05365, EC 3.7.1.13). Catalysed by 2-hydroxy-6-oxo-6-(2'-aminophenyl)hexa-2,4-dienoate hydrolase: CKY39_22040.

Reaction sequence 15 (genes listed for only part of it):
1. Sulfate <=> Adenylyl sulfate. ATP + Sulfate <=> Diphosphate + Adenylyl sulfate (R00529, EC 2.7.7.4). Catalysed by sulfate adenylyltransferase subunit 1: CKY39_18835; sulfate adenylyltransferase subunit 2: CKY39_18830.
2. Adenylyl sulfate <=> 3'-Phosphoadenylyl sulfate. Reaction R00509. No gene is listed for this step.
3. 3'-Phosphoadenylyl sulfate <=> Sulfite. Thioredoxin + 3'-Phosphoadenylyl sulfate <=> Thioredoxin disulfide + Sulfite + Adenosine 3',5'-bisphosphate (R02021, EC 1.8.4.8). Catalysed by phosphoadenosine phosphosulfate reductase: CKY39_18825.
4. Sulfite <=> Hydrogen sulfide. Hydrogen sulfide + 3 NADP+ + 3 H2O <=> Sulfite + 3 NADPH + 3 H+ (R00858, EC 1.8.1.2). Catalysed by sulfite reductase (NADPH) flavoprotein alpha-component: CKY39_12545, CKY39_23700; sulfite reductase (NADPH) hemoprotein beta-component: CKY39_18815.

Reaction sequence 16 (genes listed for only part of it):
1. S,S-Dimethyl-beta-propiothetin <=> 3-(Methylthio)propanoate. Reaction R10333. No gene is listed for this step.
2. 3-(Methylthio)propanoate <=> 3-(Methylthio)propanoyl-CoA. ATP + 3-(Methylthio)propanoate + CoA <=> AMP + Diphosphate + 3-(Methylthio)propanoyl-CoA (R10820, EC 6.2.1.44). Catalysed by 3-(methylthio)propionyl---CoA ligase: CKY39_10710, CKY39_17510, CKY39_28565.
3. 3-(Methylthio)propanoyl-CoA <=> 3-(Methylthio)acryloyl-CoA. 3-(Methylthio)propanoyl-CoA + Acceptor <=> 3-(Methylthio)acryloyl-CoA + Reduced acceptor (R11130, EC 1.3.99.41). Catalysed by 3-(methylsulfanyl)propanoyl-CoA dehydrogenase: CKY39_04015, CKY39_13520.
4. 3-(Methylthio)acryloyl-CoA <=> Methanethiol + Acetaldehyde. 3-(Methylthio)acryloyl-CoA + 2 H2O <=> Acetaldehyde + Methanethiol + CoA + CO2 (R10936, EC 4.2.1.155). Catalysed by (methylthio)acryloyl-CoA hydratase: CKY39_14475, CKY39_27680.

Further reactions:
* Acetyl-CoA <=> Malonyl-CoA. ATP + Acetyl-CoA + HCO3- <=> ADP + Orthophosphate + Malonyl-CoA (R00742, EC 6.4.1.2). Catalysed by acetyl-CoA carboxylase, biotin carboxylase subunit: CKY39_23810; acetyl-CoA carboxylase carboxyl transferase subunit alpha: CKY39_15230; acetyl-CoA carboxylase carboxyl transferase subunit beta: CKY39_25680; acetyl-CoA carboxylase biotin carboxyl carrier protein: accB (CKY39_04755), CKY39_23805; acetyl-CoA/propionyl-CoA/long-chain acyl-CoA carboxylase, biotin carboxylase, biotin carboxyl carrier protein: CKY39_31705.
* 3-Hydroxypropionyl-CoA <=> Propenoyl-CoA. 3-Hydroxypropionyl-CoA <=> Propenoyl-CoA + H2O (R03045, EC 4.2.1.17). Catalysed by enoyl-CoA hydratase: CKY39_28430; 3-hydroxyacyl-CoA dehydrogenase / enoyl-CoA hydratase / 3-hydroxybutyryl-CoA epimerase: CKY39_28800; 3-hydroxyacyl-CoA dehydrogenase / enoyl-CoA hydratase / 3-hydroxybutyryl-CoA epimerase / enoyl-CoA isomerase: CKY39_28785.
* Propenoyl-CoA <=> Propanoyl-CoA. Propanoyl-CoA + NADP+ <=> Propenoyl-CoA + NADPH + H+ (R00919, EC 1.3.1.-). Catalysed by acrylyl-CoA reductase (NADPH): CKY39_10670.
* Propanoyl-CoA <=> (S)-Methylmalonyl-CoA. ATP + Propanoyl-CoA + HCO3- <=> ADP + Orthophosphate + (S)-Methylmalonyl-CoA (R01859, EC 6.4.1.3). Catalysed by propionyl-CoA carboxylase alpha subunit: accC (CKY39_20440); propionyl-CoA carboxylase beta subunit: CKY39_20445; acetyl-CoA/propionyl-CoA/long-chain acyl-CoA carboxylase, biotin carboxylase, biotin carboxyl carrier protein: CKY39_31705.
* (R)-Methylmalonyl-CoA <=> Succinyl-CoA (R00833, EC 5.4.99.2). Catalysed by methylmalonyl-CoA mutase: CKY39_20460.
* 3-Methylfumaryl-CoA <=> (3S)-Citramalyl-CoA. 3-Methylfumaryl-CoA + H2O <=> (3S)-Citramalyl-CoA (R09282, EC 4.2.1.153). Catalysed by 3-methylfumaryl-CoA hydratase: CKY39_21090.
* 4-Hydroxybutyryl-CoA <=> Crotonoyl-CoA. 4-Hydroxybutyryl-CoA <=> Crotonoyl-CoA + H2O (R10782, EC 4.2.1.120). Catalysed by 4-hydroxybutyryl-CoA dehydratase / vinylacetyl-CoA-Delta-isomerase: CKY39_20160.
* Crotonoyl-CoA <=> (S)-3-Hydroxybutanoyl-CoA. (S)-3-Hydroxybutanoyl-CoA <=> Crotonoyl-CoA + H2O (R03026, EC 4.2.1.17). Catalysed by enoyl-CoA hydratase: CKY39_28430; 3-hydroxyacyl-CoA dehydrogenase / enoyl-CoA hydratase / 3-hydroxybutyryl-CoA epimerase: CKY39_28800; 3-hydroxyacyl-CoA dehydrogenase / enoyl-CoA hydratase / 3-hydroxybutyryl-CoA epimerase / enoyl-CoA isomerase: CKY39_28785.
* (S)-3-Hydroxybutanoyl-CoA <=> Acetoacetyl-CoA. (S)-3-Hydroxybutanoyl-CoA + NAD+ <=> Acetoacetyl-CoA + NADH + H+ (R01975, EC 1.1.1.35). Catalysed by 3-hydroxyacyl-CoA dehydrogenase / enoyl-CoA hydratase / 3-hydroxybutyryl-CoA epimerase: CKY39_28800; 3-hydroxyacyl-CoA dehydrogenase / enoyl-CoA hydratase / 3-hydroxybutyryl-CoA epimerase / enoyl-CoA isomerase: CKY39_28785; 3-hydroxyacyl-CoA dehydrogenase: CKY39_04025, CKY39_04235, CKY39_17475.
* Acetoacetyl-CoA <=> Acetyl-CoA. 2 Acetyl-CoA <=> CoA + Acetoacetyl-CoA (R00238, EC 2.3.1.16, 2.3.1.9). Catalysed by acetyl-CoA C-acetyltransferase: CKY39_04230, CKY39_10235, CKY39_12810, CKY39_17465, CKY39_21110, CKY39_28730, CKY39_28805, CKY39_28860, CKY39_29390; acetyl-CoA acyltransferase: CKY39_04230, CKY39_17465, CKY39_28730, CKY39_04030, CKY39_12950.
* Acetoacetyl-CoA <=> (R)-3-Hydroxybutanoyl-CoA. (R)-3-Hydroxybutanoyl-CoA + NADP+ <=> Acetoacetyl-CoA + NADPH + H+ (R01977, EC 1.1.1.36). Catalysed by acetoacetyl-CoA reductase: CKY39_10240, CKY39_21055.
* (R)-3-Hydroxybutanoyl-CoA <=> Crotonoyl-CoA. (R)-3-Hydroxybutanoyl-CoA <=> Crotonoyl-CoA + H2O (R03027, EC 4.2.1.55). Catalysed by 3-hydroxybutyryl-CoA dehydratase: CKY39_10715.
* Oxaloacetate + Acetyl-CoA <=> Citrate. Citrate + CoA <=> Acetyl-CoA + H2O + Oxaloacetate (R00351, EC 2.3.3.1, 2.3.3.5). Catalysed by citrate synthase: gltA (CKY39_25625), CKY39_26300; 2-methylcitrate synthase: CKY39_08430.

The pathway described above: Microbial metabolism in diverse environments - Variovorax boronicumulans
KEGG pathway vbo01120
Class: Pathway map
